One subsystem of modelKMX_hLF (edkerk/pcSecYeastSpecies), a genome-scale metabolic model of an organism or community that the file does not name: 21476 reactions and 269 genes (part 47 of 103).
The model file names no subsystems; reactions are grouped by the subsystem or pathway that their identifiers have in BiGG, VMH, KEGG or MetaCyc, so a group may be only a fragment of its pathway.

reaction | equation | compartment | EC | gene rule | PMID
Importing KLMA_10804 into m | KLMA 10804 peptide [cytoplasm] => KLMA 10804 peptide [mitochondrion] | several | - | - | -
export KLMA_10804 subunit from m | KLMA 10804 subunit [mitochondrion] => KLMA 10804 subunit [cytoplasm] | several | - | - | -
Importing KLMA_10807 into m | KLMA 10807 peptide [cytoplasm] => KLMA 10807 peptide [mitochondrion] | several | - | - | -
export KLMA_10807 subunit from m | KLMA 10807 subunit [mitochondrion] => KLMA 10807 subunit [cytoplasm] | several | - | - | -
KLMA_10811 Signal peptidase | H2O [cytoplasm] + KLMA 10811 translocate 3 [cytoplasm] => KLMA_10811 [endoplasmic reticulum] + KLMA_10811_sp [endoplasmic reticulum] | several | - | - | -
KLMA_10811_export sp to cytosol | KLMA_10811_sp [endoplasmic reticulum] => KLMA 10811 sp [cytoplasm] | several | - | - | -
KLMA 10811 M9 ERADM sec Sbh1p Sss1p Ssh1p Cdc48p Ubx2p Ufd1p Npl4p complex | 8 Ubiquitin for Transfer [cytoplasm] + KLMA_10811_M9_misf_G5 [endoplasmic reticulum] => 8 Ubiquitin [cytoplasm] + KLMA 10811 M9 misf G6 [cytoplasm] | several | - | - | -
KLMA 10811 M9 ERAD sec Dsk2p Rad23p Png1p Uba1p complex | KLMA 10811 M9 misf G6 [cytoplasm] => 6 N-acetyl-alpha-D-glucosamine 1-phosphate [cytoplasm] + 21 D-mannose [endoplasmic reticulum] + KLMA 10811 misfolding [cytoplasm] | several | - | - | -
KLMA 10811 M8 GNG G4 mature GLER COPI formation Arf1p Gea1p Gea2p Rer1p Erd2p Cop1p Sec26p Sec27p Sec21p Ret2p Sec28p Ret3p | 2 H2O [cytoplasm] + 2 GTP [cytoplasm] + KLMA 10811 M8 GNG G4 mature[Golgi] [Golgi] => 2 H+ [cytoplasm] + 2 phosphate [cytoplasm] + 2 GDP [cytoplasm] + KLMA 10811 M8 GNG G4 mature COPI G1 [cytoplasm] | several | - | - | -
KLMA 10811 M8 GNG G4 mature GLER COPI uncoating and fission Rer1p Ret2p Cop1p Sec27p Sec21p Bet1p | KLMA 10811 M8 GNG G4 mature COPI G1 [cytoplasm] => KLMA_10811_mature [endoplasmic reticulum] | several | - | - | -
KLMA_10831 Signal peptidase | H2O [cytoplasm] + KLMA 10831 translocate 3 [cytoplasm] => KLMA_10831 [endoplasmic reticulum] + KLMA_10831_sp [endoplasmic reticulum] | several | - | - | -
KLMA_10831_export sp to cytosol | KLMA_10831_sp [endoplasmic reticulum] => KLMA 10831 sp [cytoplasm] | several | - | - | -
KLMA_10831_M9_Survaliancecplx formation of misfoled protein_Yos9p_Hrd1p_Hrd3p | 8 Ubiquitin for Transfer [cytoplasm] + KLMA_10831_M9_misf_G5 [endoplasmic reticulum] => 8 Ubiquitin [cytoplasm] + KLMA 10831 M9 misf G6 [cytoplasm] | several | - | - | -
KLMA 10831 M9 ERAD sec Dsk2p Rad23p Png1p Uba1p complex | KLMA 10831 M9 misf G6 [cytoplasm] => 10 N-acetyl-alpha-D-glucosamine 1-phosphate [cytoplasm] + 35 D-mannose [endoplasmic reticulum] + KLMA 10831 misfolding [cytoplasm] | several | - | - | -
KLMA 10831 M8 GNG G4 mature LDSV Arf1p Sec3p Sec5p Sec6p Sec8p Sec10p Sec15p Exo70p Exo84p Sec4p Chc1p Clc1p | H2O [cytoplasm] + GTP [cytoplasm] + KLMA 10831 M8 GNG G4 mature[Golgi] [Golgi] => H+ [cytoplasm] + phosphate [cytoplasm] + GDP [cytoplasm] + KLMA_10831_folding [cell envelope] | several | - | - | -
r_1310_12_fwd_complex_formation | KLMA_10831_folding [cell envelope] => r 1310 12 fwd complex [cytoplasm] | several | - | - | -
r_1310_12_rvs_complex_formation | KLMA_10831_folding [cell envelope] => r 1310 12 rvs complex [cytoplasm] | several | - | - | -
r_1360_12_fwd_complex_formation | KLMA_10831_folding [cell envelope] => r 1360 12 fwd complex [cytoplasm] | several | - | - | -
r_1360_12_rvs_complex_formation | KLMA_10831_folding [cell envelope] => r 1360 12 rvs complex [cytoplasm] | several | - | - | -
r_1478_26_fwd_complex_formation | KLMA_10831_folding [cell envelope] => r 1478 26 fwd complex [cytoplasm] | several | - | - | -
r_1478_26_rvs_complex_formation | KLMA_10831_folding [cell envelope] => r 1478 26 rvs complex [cytoplasm] | several | - | - | -
KLMA_10834 Signal peptidase | H2O [cytoplasm] + KLMA 10834 translocate 3 [cytoplasm] => KLMA_10834 [endoplasmic reticulum] + KLMA_10834_sp [endoplasmic reticulum] | several | - | - | -
KLMA_10834_export sp to cytosol | KLMA_10834_sp [endoplasmic reticulum] => KLMA 10834 sp [cytoplasm] | several | - | - | -
KLMA_10834_DSB_M9_Survaliancecplx formation of misfoled protein_Yos9p_Hrd1p_Hrd3p | 8 Ubiquitin for Transfer [cytoplasm] + KLMA_10834_DSB_M9_misf_G5 [endoplasmic reticulum] => 8 Ubiquitin [cytoplasm] + KLMA 10834 DSB M9 misf G6 [cytoplasm] | several | - | - | -
KLMA 10834 DSB M9 ERAD sec Dsk2p Rad23p Png1p Uba1p complex | KLMA 10834 DSB M9 misf G6 [cytoplasm] => 10 N-acetyl-alpha-D-glucosamine 1-phosphate [cytoplasm] + 35 D-mannose [endoplasmic reticulum] + KLMA 10834 misfolding [cytoplasm] | several | - | - | -
KLMA 10834 DSB M8 GNG G4 mature HDSVI Arf1p Pep12p Swa2p Chc1p Clc1p Apl4p Apl2p Apm1p Aps1p | H2O [cytoplasm] + GTP [cytoplasm] + KLMA 10834 DSB M8 GNG G4 mature[Golgi] [Golgi] => H+ [cytoplasm] + phosphate [cytoplasm] + GDP [cytoplasm] + KLMA_10834_DSB_M8_GNG_G4_mature [cell envelope] | several | - | - | -
KLMA 10834 DSB M8 GNG G4 mature HDSVII Vps1p Chc1p Clc1p | H2O [cytoplasm] + GTP [cytoplasm] + KLMA_10834_DSB_M8_GNG_G4_mature [cell envelope] => H+ [cytoplasm] + phosphate [cytoplasm] + GDP [cytoplasm] + KLMA 10834 folding [extracellular] | several | - | - | -
r_1140_1_complex_formation | KLMA 10834 folding [extracellular] => r 1140 1 complex [cytoplasm] | several | - | - | -
KLMA_10836_Post_translation_PSTA_sec_BIP_NEFS_complex | 13 ATP [cytoplasm] + 13 H2O [cytoplasm] + KLMA 10836 translocate 3 [cytoplasm] => 13 H+ [cytoplasm] + 13 ADP [cytoplasm] + 13 phosphate [cytoplasm] + KLMA_10836 [endoplasmic reticulum] | several | - | - | -
KLMA_10836_Survaliancecplx formation of misfoled protein_Yos9p_Hrd1p_Hrd3p | 8 Ubiquitin for Transfer [cytoplasm] + KLMA_10836_misf_G5 [endoplasmic reticulum] => 8 Ubiquitin [cytoplasm] + KLMA 10836 misf G6 [cytoplasm] | several | - | - | -
KLMA 10836 mature LDSV Arf1p Sec3p Sec5p Sec6p Sec8p Sec10p Sec15p Exo70p Exo84p Sec4p Chc1p Clc1p | H2O [cytoplasm] + GTP [cytoplasm] + KLMA 10836 mature[Golgi] [Golgi] => H+ [cytoplasm] + phosphate [cytoplasm] + GDP [cytoplasm] + KLMA_10836_folding [cell envelope] | several | - | - | -
r_1320_1_complex_formation | KLMA_10836_folding [cell envelope] => r 1320 1 complex [cytoplasm] | several | - | - | -
r_1329_1_complex_formation | KLMA_10836_folding [cell envelope] => r 1329 1 complex [cytoplasm] | several | - | - | -
r_1351_1_complex_formation | KLMA_10836_folding [cell envelope] => r 1351 1 complex [cytoplasm] | several | - | - | -
r_1386_1_complex_formation | KLMA_10836_folding [cell envelope] => r 1386 1 complex [cytoplasm] | several | - | - | -
r_1387_1_complex_formation | KLMA_10836_folding [cell envelope] => r 1387 1 complex [cytoplasm] | several | - | - | -
KLMA_20004_Post_translation_PSTA_sec_BIP_NEFS_complex | 20 ATP [cytoplasm] + 20 H2O [cytoplasm] + KLMA 20004 translocate 3 [cytoplasm] => 20 H+ [cytoplasm] + 20 ADP [cytoplasm] + 20 phosphate [cytoplasm] + KLMA_20004 [endoplasmic reticulum] | several | - | - | -
KLMA_20004_Survaliancecplx formation of misfoled protein_Yos9p_Hrd1p_Hrd3p | 8 Ubiquitin for Transfer [cytoplasm] + KLMA_20004_misf_G5 [endoplasmic reticulum] => 8 Ubiquitin [cytoplasm] + KLMA 20004 misf G6 [cytoplasm] | several | - | - | -
KLMA 20004 mature LDSV Arf1p Sec3p Sec5p Sec6p Sec8p Sec10p Sec15p Exo70p Exo84p Sec4p Chc1p Clc1p | H2O [cytoplasm] + GTP [cytoplasm] + KLMA 20004 mature[Golgi] [Golgi] => H+ [cytoplasm] + phosphate [cytoplasm] + GDP [cytoplasm] + KLMA_20004_folding [cell envelope] | several | - | - | -
r_1615_complex_formation | KLMA_20004_folding [cell envelope] => r 1615 complex [cytoplasm] | several | - | - | -
Importing KLMA_20005 into m | KLMA 20005 peptide [cytoplasm] => KLMA 20005 peptide [mitochondrion] | several | - | - | -
export KLMA_20005 subunit from m | KLMA 20005 subunit [mitochondrion] => KLMA 20005 subunit [cytoplasm] | several | - | - | -
KLMA_20008 Signal peptidase | H2O [cytoplasm] + KLMA 20008 translocate 3 [cytoplasm] => KLMA_20008 [endoplasmic reticulum] + KLMA_20008_sp [endoplasmic reticulum] | several | - | - | -
KLMA_20008_OG_EROG_Pmt2p_Pmt5p_Pmt1p_Pmt6p_Pmt4p_Pmt3p_complex ER O-glycosylation | 2 dolichyl D-mannosyl phosphate [endoplasmic reticulum] + KLMA_20008 [endoplasmic reticulum] => 2 dolichyl phosphate[endoplasmic reticulum] + KLMA_20008_OG_M1 [endoplasmic reticulum] | several | - | - | -
KLMA_20008_export sp to cytosol | KLMA_20008_sp [endoplasmic reticulum] => KLMA 20008 sp [cytoplasm] | several | - | - | -
KLMA_20008_OG_M1_M9_Survaliancecplx formation of misfoled protein_Yos9p_Hrd1p_Hrd3p | 8 Ubiquitin for Transfer [cytoplasm] + KLMA_20008_OG_M1_M9_misf_G5 [endoplasmic reticulum] => 8 Ubiquitin [cytoplasm] + KLMA 20008 OG M1 M9 misf G6 [cytoplasm] | several | - | - | -
KLMA 20008 OG M1 M9 ERAD sec Dsk2p Rad23p Png1p Uba1p complex | KLMA 20008 OG M1 M9 misf G6 [cytoplasm] => 6 N-acetyl-alpha-D-glucosamine 1-phosphate [cytoplasm] + 23 D-mannose [endoplasmic reticulum] + KLMA 20008 misfolding [cytoplasm] | several | - | - | -
KLMA 20008 OG M1 M8 GNG G4 GOG G2 mature LDSV Arf1p Sec3p Sec5p Sec6p Sec8p Sec10p Sec15p Exo70p Exo84p Sec4p Chc1p Clc1p | H2O [cytoplasm] + GTP [cytoplasm] + KLMA 20008 OG M1 M8 GNG G4 GOG G2 mature[Golgi] [Golgi] => H+ [cytoplasm] + phosphate [cytoplasm] + GDP [cytoplasm] + KLMA_20008_folding [cell envelope] | several | - | - | -
r_1176_5_fwd_complex_formation | KLMA_20008_folding [cell envelope] => r 1176 5 fwd complex [cytoplasm] | several | - | - | -
r_1176_5_rvs_complex_formation | KLMA_20008_folding [cell envelope] => r 1176 5 rvs complex [cytoplasm] | several | - | - | -
KLMA_20009_Post_translation_PSTA_sec_BIP_NEFS_complex | 7 ATP [cytoplasm] + 7 H2O [cytoplasm] + KLMA 20009 translocate 3 [cytoplasm] => 7 H+ [cytoplasm] + 7 ADP [cytoplasm] + 7 phosphate [cytoplasm] + KLMA_20009 [endoplasmic reticulum] | several | - | - | -
KLMA_20009_Survaliancecplx formation of misfoled protein_Yos9p_Hrd1p_Hrd3p | 8 Ubiquitin for Transfer [cytoplasm] + KLMA_20009_misf_G5 [endoplasmic reticulum] => 8 Ubiquitin [cytoplasm] + KLMA 20009 misf G6 [cytoplasm] | several | - | - | -
KLMA 20009 mature LDSV Arf1p Sec3p Sec5p Sec6p Sec8p Sec10p Sec15p Exo70p Exo84p Sec4p Chc1p Clc1p | H2O [cytoplasm] + GTP [cytoplasm] + KLMA 20009 mature[Golgi] [Golgi] => H+ [cytoplasm] + phosphate [cytoplasm] + GDP [cytoplasm] + KLMA_20009_folding [cell envelope] | several | - | - | -
r_1554_1_fwd_complex_formation | KLMA_20009_folding [cell envelope] => r 1554 1 fwd complex [cytoplasm] | several | - | - | -
r_1554_1_rvs_complex_formation | KLMA_20009_folding [cell envelope] => r 1554 1 rvs complex [cytoplasm] | several | - | - | -
r_1563_1_fwd_complex_formation | KLMA_20009_folding [cell envelope] => r 1563 1 fwd complex [cytoplasm] | several | - | - | -
r_1563_1_rvs_complex_formation | KLMA_20009_folding [cell envelope] => r 1563 1 rvs complex [cytoplasm] | several | - | - | -
KLMA_20033_Post_translation_PSTA_sec_BIP_NEFS_complex | 12 ATP [cytoplasm] + 12 H2O [cytoplasm] + KLMA 20033 translocate 3 [cytoplasm] => 12 H+ [cytoplasm] + 12 ADP [cytoplasm] + 12 phosphate [cytoplasm] + KLMA_20033 [endoplasmic reticulum] | several | - | - | -
KLMA_20033_Survaliancecplx formation of misfoled protein_Yos9p_Hrd1p_Hrd3p | 8 Ubiquitin for Transfer [cytoplasm] + KLMA_20033_misf_G5 [endoplasmic reticulum] => 8 Ubiquitin [cytoplasm] + KLMA 20033 misf G6 [cytoplasm] | several | - | - | -
KLMA 20033 mature LDSV Arf1p Sec3p Sec5p Sec6p Sec8p Sec10p Sec15p Exo70p Exo84p Sec4p Chc1p Clc1p | H2O [cytoplasm] + GTP [cytoplasm] + KLMA 20033 mature[Golgi] [Golgi] => H+ [cytoplasm] + phosphate [cytoplasm] + GDP [cytoplasm] + KLMA_20033_folding [cell envelope] | several | - | - | -
r_1022_fwd_complex_formation | KLMA_20033_folding [cell envelope] => r 1022 fwd complex [cytoplasm] | several | - | - | -
r_1022_rvs_complex_formation | KLMA_20033_folding [cell envelope] => r 1022 rvs complex [cytoplasm] | several | - | - | -
Importing KLMA_20043 into m | KLMA 20043 peptide [cytoplasm] => KLMA 20043 peptide [mitochondrion] | several | - | - | -
export KLMA_20043 subunit from m | KLMA 20043 subunit [mitochondrion] => KLMA 20043 subunit [cytoplasm] | several | - | - | -
KLMA_20048_Post_translation_PSTA_sec_BIP_NEFS_complex | 19 ATP [cytoplasm] + 19 H2O [cytoplasm] + KLMA 20048 translocate 3 [cytoplasm] => 19 H+ [cytoplasm] + 19 ADP [cytoplasm] + 19 phosphate [cytoplasm] + KLMA_20048 [endoplasmic reticulum] | several | - | - | -
KLMA_20048_Survaliancecplx formation of misfoled protein_Yos9p_Hrd1p_Hrd3p | 8 Ubiquitin for Transfer [cytoplasm] + KLMA_20048_misf_G5 [endoplasmic reticulum] => 8 Ubiquitin [cytoplasm] + KLMA 20048 misf G6 [cytoplasm] | several | - | - | -
KLMA 20048 mature GLER COPI formation Arf1p Gea1p Gea2p Rer1p Erd2p Cop1p Sec26p Sec27p Sec21p Ret2p Sec28p Ret3p | 2 H2O [cytoplasm] + 2 GTP [cytoplasm] + KLMA 20048 mature[Golgi] [Golgi] => 2 H+ [cytoplasm] + 2 phosphate [cytoplasm] + 2 GDP [cytoplasm] + KLMA 20048 mature COPI G1 [cytoplasm] | several | - | - | -
KLMA 20048 mature GLER COPI uncoating and fission Rer1p Ret2p Cop1p Sec27p Sec21p Bet1p | KLMA 20048 mature COPI G1 [cytoplasm] => KLMA_20048_mature [endoplasmic reticulum] | several | - | - | -
KLMA_20048_mature_GLER3_final demand | KLMA_20048_mature [endoplasmic reticulum] => KLMA_20048_folding [endoplasmic reticulum membrane] | several | - | - | -
r_0879_fwd_complex_formation | KLMA_20048_folding [endoplasmic reticulum membrane] => r 0879 fwd complex [cytoplasm] | several | - | - | -
r_0879_rvs_complex_formation | KLMA_20048_folding [endoplasmic reticulum membrane] => r 0879 rvs complex [cytoplasm] | several | - | - | -
Importing KLMA_20057 into p | KLMA 20057 peptide [cytoplasm] => KLMA 20057 peptide [peroxisome] | several | - | - | -
export KLMA_20057 subunit from p | KLMA 20057 subunit [peroxisome] => KLMA 20057 subunit [cytoplasm] | several | - | - | -
Importing KLMA_20062 into m | KLMA 20062 peptide [cytoplasm] => KLMA 20062 peptide [mitochondrion] | several | - | - | -
export KLMA_20062 subunit from m | KLMA 20062 subunit [mitochondrion] => KLMA 20062 subunit [cytoplasm] | several | - | - | -
KLMA_20085 Signal peptidase | H2O [cytoplasm] + KLMA 20085 translocate 3 [cytoplasm] => KLMA_20085 [endoplasmic reticulum] + KLMA_20085_sp [endoplasmic reticulum] | several | - | - | -
KLMA_20085_export sp to cytosol | KLMA_20085_sp [endoplasmic reticulum] => KLMA 20085 sp [cytoplasm] | several | - | - | -
KLMA_20085_GPI_G6_M9_Survaliancecplx formation of misfoled protein_Yos9p_Hrd1p_Hrd3p | 8 Ubiquitin for Transfer [cytoplasm] + KLMA_20085_GPI_G6_M9_misf_G5 [endoplasmic reticulum] => 8 Ubiquitin [cytoplasm] + KLMA 20085 GPI G6 M9 misf G6 [cytoplasm] | several | - | - | -
KLMA 20085 GPI G6 M9 ERAD sec Dsk2p Rad23p Png1p Uba1p complex | KLMA 20085 GPI G6 M9 misf G6 [cytoplasm] => 2 N-acetyl-alpha-D-glucosamine 1-phosphate [cytoplasm] + 7 D-mannose [endoplasmic reticulum] + KLMA 20085 misfolding [cytoplasm] | several | - | - | -
KLMA 20085 GPI G6 M8 GNG G4 mature LDSV Arf1p Sec3p Sec5p Sec6p Sec8p Sec10p Sec15p Exo70p Exo84p Sec4p Chc1p Clc1p | H2O [cytoplasm] + GTP [cytoplasm] + KLMA 20085 GPI G6 M8 GNG G4 mature[Golgi] [Golgi] => H+ [cytoplasm] + phosphate [cytoplasm] + GDP [cytoplasm] + KLMA_20085_folding [cell envelope] | several | - | - | -
r_0177_8_complex_formation | KLMA_20085_folding [cell envelope] => r 0177 8 complex [cytoplasm] | several | - | - | -
KLMA_20093 Signal peptidase | H2O [cytoplasm] + KLMA 20093 translocate 3 [cytoplasm] => KLMA_20093 [endoplasmic reticulum] + KLMA_20093_sp [endoplasmic reticulum] | several | - | - | -
KLMA_20093_export sp to cytosol | KLMA_20093_sp [endoplasmic reticulum] => KLMA 20093 sp [cytoplasm] | several | - | - | -
KLMA_20093_Survaliancecplx formation of misfoled protein_Yos9p_Hrd1p_Hrd3p | 8 Ubiquitin for Transfer [cytoplasm] + KLMA_20093_misf_G5 [endoplasmic reticulum] => 8 Ubiquitin [cytoplasm] + KLMA 20093 misf G6 [cytoplasm] | several | - | - | -
KLMA 20093 mature GLER COPI formation Arf1p Gea1p Gea2p Rer1p Erd2p Cop1p Sec26p Sec27p Sec21p Ret2p Sec28p Ret3p | 2 H2O [cytoplasm] + 2 GTP [cytoplasm] + KLMA 20093 mature[Golgi] [Golgi] => 2 H+ [cytoplasm] + 2 phosphate [cytoplasm] + 2 GDP [cytoplasm] + KLMA 20093 mature COPI G1 [cytoplasm] | several | - | - | -
KLMA 20093 mature GLER COPI uncoating and fission Rer1p Ret2p Cop1p Sec27p Sec21p Bet1p | KLMA 20093 mature COPI G1 [cytoplasm] => KLMA_20093_mature [endoplasmic reticulum] | several | - | - | -
KLMA_20093_mature_GLER3_final demand | KLMA_20093_mature [endoplasmic reticulum] => KLMA_20093_folding [endoplasmic reticulum membrane] | several | - | - | -
r_1223_12_complex_formation | KLMA_20093_folding [endoplasmic reticulum membrane] => r 1223 12 complex [cytoplasm] | several | - | - | -
r_1225_12_complex_formation | KLMA_20093_folding [endoplasmic reticulum membrane] => r 1225 12 complex [cytoplasm] | several | - | - | -
r_1227_11_complex_formation | KLMA_20093_folding [endoplasmic reticulum membrane] => r 1227 11 complex [cytoplasm] | several | - | - | -
r_1229_11_complex_formation | KLMA_20093_folding [endoplasmic reticulum membrane] => r 1229 11 complex [cytoplasm] | several | - | - | -
r_1231_11_complex_formation | KLMA_20093_folding [endoplasmic reticulum membrane] => r 1231 11 complex [cytoplasm] | several | - | - | -
r_1280_11_complex_formation | KLMA_20093_folding [endoplasmic reticulum membrane] => r 1280 11 complex [cytoplasm] | several | - | - | -
r_1287_11_complex_formation | KLMA_20093_folding [endoplasmic reticulum membrane] => r 1287 11 complex [cytoplasm] | several | - | - | -
r_1290_11_complex_formation | KLMA_20093_folding [endoplasmic reticulum membrane] => r 1290 11 complex [cytoplasm] | several | - | - | -
r_1300_10_complex_formation | KLMA_20093_folding [endoplasmic reticulum membrane] => r 1300 10 complex [cytoplasm] | several | - | - | -
r_1302_11_complex_formation | KLMA_20093_folding [endoplasmic reticulum membrane] => r 1302 11 complex [cytoplasm] | several | - | - | -
KLMA_20099_Post_translation_PSTA_sec_BIP_NEFS_complex | 7 ATP [cytoplasm] + 7 H2O [cytoplasm] + KLMA 20099 translocate 3 [cytoplasm] => 7 H+ [cytoplasm] + 7 ADP [cytoplasm] + 7 phosphate [cytoplasm] + KLMA_20099 [endoplasmic reticulum] | several | - | - | -
KLMA_20099_Survaliancecplx formation of misfoled protein_Yos9p_Hrd1p_Hrd3p | 8 Ubiquitin for Transfer [cytoplasm] + KLMA_20099_misf_G5 [endoplasmic reticulum] => 8 Ubiquitin [cytoplasm] + KLMA 20099 misf G6 [cytoplasm] | several | - | - | -
KLMA 20099 mature LDSV Arf1p Sec3p Sec5p Sec6p Sec8p Sec10p Sec15p Exo70p Exo84p Sec4p Chc1p Clc1p | H2O [cytoplasm] + GTP [cytoplasm] + KLMA 20099 mature[Golgi] [Golgi] => H+ [cytoplasm] + phosphate [cytoplasm] + GDP [cytoplasm] + KLMA_20099_folding [cell envelope] | several | - | - | -
r_1554_2_fwd_complex_formation | KLMA_20099_folding [cell envelope] => r 1554 2 fwd complex [cytoplasm] | several | - | - | -
r_1554_2_rvs_complex_formation | KLMA_20099_folding [cell envelope] => r 1554 2 rvs complex [cytoplasm] | several | - | - | -
r_1563_2_fwd_complex_formation | KLMA_20099_folding [cell envelope] => r 1563 2 fwd complex [cytoplasm] | several | - | - | -
r_1563_2_rvs_complex_formation | KLMA_20099_folding [cell envelope] => r 1563 2 rvs complex [cytoplasm] | several | - | - | -
Importing KLMA_20105 into m | KLMA 20105 peptide [cytoplasm] => KLMA 20105 peptide [mitochondrion] | several | - | - | -
export KLMA_20105 subunit from m | KLMA 20105 subunit [mitochondrion] => KLMA 20105 subunit [cytoplasm] | several | - | - | -
KLMA_20114 Signal peptidase | H2O [cytoplasm] + KLMA 20114 translocate 3 [cytoplasm] => KLMA_20114 [endoplasmic reticulum] + KLMA_20114_sp [endoplasmic reticulum] | several | - | - | -
KLMA_20114_OG_EROG_Pmt2p_Pmt5p_Pmt1p_Pmt6p_Pmt4p_Pmt3p_complex ER O-glycosylation | 2 dolichyl D-mannosyl phosphate [endoplasmic reticulum] + KLMA_20114 [endoplasmic reticulum] => 2 dolichyl phosphate[endoplasmic reticulum] + KLMA_20114_OG_M1 [endoplasmic reticulum] | several | - | - | -
KLMA_20114_export sp to cytosol | KLMA_20114_sp [endoplasmic reticulum] => KLMA 20114 sp [cytoplasm] | several | - | - | -
KLMA 20114 OG M1 M9 ERADM sec Sbh1p Sss1p Ssh1p Cdc48p Ubx2p Ufd1p Npl4p complex | 8 Ubiquitin for Transfer [cytoplasm] + KLMA_20114_OG_M1_M9_misf_G5 [endoplasmic reticulum] => 8 Ubiquitin [cytoplasm] + KLMA 20114 OG M1 M9 misf G6 [cytoplasm] | several | - | - | -
KLMA 20114 OG M1 M9 ERAD sec Dsk2p Rad23p Png1p Uba1p complex | KLMA 20114 OG M1 M9 misf G6 [cytoplasm] => 2 N-acetyl-alpha-D-glucosamine 1-phosphate [cytoplasm] + 9 D-mannose [endoplasmic reticulum] + KLMA 20114 misfolding [cytoplasm] | several | - | - | -
KLMA 20114 OG M1 M8 GNG G4 GOG G2 mature GLER COPI formation Arf1p Gea1p Gea2p Rer1p Erd2p Cop1p Sec26p Sec27p Sec21p Ret2p Sec28p Ret3p | 2 H2O [cytoplasm] + 2 GTP [cytoplasm] + KLMA 20114 OG M1 M8 GNG G4 GOG G2 mature[Golgi] [Golgi] => 2 H+ [cytoplasm] + 2 phosphate [cytoplasm] + 2 GDP [cytoplasm] + KLMA 20114 OG M1 M8 GNG G4 GOG G2 mature COPI G1 [cytoplasm] | several | - | - | -
KLMA 20114 OG M1 M8 GNG G4 GOG G2 mature GLER COPI uncoating and fission Rer1p Ret2p Cop1p Sec27p Sec21p Bet1p | KLMA 20114 OG M1 M8 GNG G4 GOG G2 mature COPI G1 [cytoplasm] => KLMA_20114_mature [endoplasmic reticulum] | several | - | - | -
KLMA_20114_OG_M1_M8_GNG_G4_GOG_G2_mature_GLER3_final demand | KLMA_20114_mature [endoplasmic reticulum] => KLMA_20114_folding [endoplasmic reticulum membrane] | several | - | - | -
r_1173_2_fwd_complex_formation | KLMA_20114_folding [endoplasmic reticulum membrane] => r 1173 2 fwd complex [cytoplasm] | several | - | - | -
r_1173_2_rvs_complex_formation | KLMA_20114_folding [endoplasmic reticulum membrane] => r 1173 2 rvs complex [cytoplasm] | several | - | - | -
KLMA_20129_Post_translation_PSTA_sec_BIP_NEFS_complex | 7 ATP [cytoplasm] + 7 H2O [cytoplasm] + KLMA 20129 translocate 3 [cytoplasm] => 7 H+ [cytoplasm] + 7 ADP [cytoplasm] + 7 phosphate [cytoplasm] + KLMA_20129 [endoplasmic reticulum] | several | - | - | -
KLMA_20129_Survaliancecplx formation of misfoled protein_Yos9p_Hrd1p_Hrd3p | 8 Ubiquitin for Transfer [cytoplasm] + KLMA_20129_misf_G5 [endoplasmic reticulum] => 8 Ubiquitin [cytoplasm] + KLMA 20129 misf G6 [cytoplasm] | several | - | - | -
KLMA 20129 mature LDSV Arf1p Sec3p Sec5p Sec6p Sec8p Sec10p Sec15p Exo70p Exo84p Sec4p Chc1p Clc1p | H2O [cytoplasm] + GTP [cytoplasm] + KLMA 20129 mature[Golgi] [Golgi] => H+ [cytoplasm] + phosphate [cytoplasm] + GDP [cytoplasm] + KLMA_20129_folding [cell envelope] | several | - | - | -
r_1631_1_fwd_complex_formation | KLMA_20129_folding [cell envelope] => r 1631 1 fwd complex [cytoplasm] | several | - | - | -
r_1631_1_rvs_complex_formation | KLMA_20129_folding [cell envelope] => r 1631 1 rvs complex [cytoplasm] | several | - | - | -
KLMA_20151 Signal peptidase | H2O [cytoplasm] + KLMA 20151 translocate 3 [cytoplasm] => KLMA_20151 [endoplasmic reticulum] + KLMA_20151_sp [endoplasmic reticulum] | several | - | - | -
KLMA_20151_export sp to cytosol | KLMA_20151_sp [endoplasmic reticulum] => KLMA 20151 sp [cytoplasm] | several | - | - | -
KLMA_20151_M9_Survaliancecplx formation of misfoled protein_Yos9p_Hrd1p_Hrd3p | 8 Ubiquitin for Transfer [cytoplasm] + KLMA_20151_M9_misf_G5 [endoplasmic reticulum] => 8 Ubiquitin [cytoplasm] + KLMA 20151 M9 misf G6 [cytoplasm] | several | - | - | -
KLMA 20151 M9 ERAD sec Dsk2p Rad23p Png1p Uba1p complex | KLMA 20151 M9 misf G6 [cytoplasm] => 6 N-acetyl-alpha-D-glucosamine 1-phosphate [cytoplasm] + 21 D-mannose [endoplasmic reticulum] + KLMA 20151 misfolding [cytoplasm] | several | - | - | -
KLMA 20151 M8 GNG G4 mature LDSV Arf1p Sec3p Sec5p Sec6p Sec8p Sec10p Sec15p Exo70p Exo84p Sec4p Chc1p Clc1p | H2O [cytoplasm] + GTP [cytoplasm] + KLMA 20151 M8 GNG G4 mature[Golgi] [Golgi] => H+ [cytoplasm] + phosphate [cytoplasm] + GDP [cytoplasm] + KLMA_20151_folding [cell envelope] | several | - | - | -
r_1414_7_fwd_complex_formation | KLMA_20151_folding [cell envelope] => r 1414 7 fwd complex [cytoplasm] | several | - | - | -
r_1414_7_rvs_complex_formation | KLMA_20151_folding [cell envelope] => r 1414 7 rvs complex [cytoplasm] | several | - | - | -
r_1415_19_fwd_complex_formation | KLMA_20151_folding [cell envelope] => r 1415 19 fwd complex [cytoplasm] | several | - | - | -
r_1415_19_rvs_complex_formation | KLMA_20151_folding [cell envelope] => r 1415 19 rvs complex [cytoplasm] | several | - | - | -
r_1425_21_fwd_complex_formation | KLMA_20151_folding [cell envelope] => r 1425 21 fwd complex [cytoplasm] | several | - | - | -
r_1425_21_rvs_complex_formation | KLMA_20151_folding [cell envelope] => r 1425 21 rvs complex [cytoplasm] | several | - | - | -
r_1435_19_fwd_complex_formation | KLMA_20151_folding [cell envelope] => r 1435 19 fwd complex [cytoplasm] | several | - | - | -
r_1435_19_rvs_complex_formation | KLMA_20151_folding [cell envelope] => r 1435 19 rvs complex [cytoplasm] | several | - | - | -
r_1436_19_fwd_complex_formation | KLMA_20151_folding [cell envelope] => r 1436 19 fwd complex [cytoplasm] | several | - | - | -
r_1436_19_rvs_complex_formation | KLMA_20151_folding [cell envelope] => r 1436 19 rvs complex [cytoplasm] | several | - | - | -
r_1441_19_fwd_complex_formation | KLMA_20151_folding [cell envelope] => r 1441 19 fwd complex [cytoplasm] | several | - | - | -
r_1441_19_rvs_complex_formation | KLMA_20151_folding [cell envelope] => r 1441 19 rvs complex [cytoplasm] | several | - | - | -
r_1447_8_fwd_complex_formation | KLMA_20151_folding [cell envelope] => r 1447 8 fwd complex [cytoplasm] | several | - | - | -
r_1447_8_rvs_complex_formation | KLMA_20151_folding [cell envelope] => r 1447 8 rvs complex [cytoplasm] | several | - | - | -
r_1452_23_fwd_complex_formation | KLMA_20151_folding [cell envelope] => r 1452 23 fwd complex [cytoplasm] | several | - | - | -
r_1452_23_rvs_complex_formation | KLMA_20151_folding [cell envelope] => r 1452 23 rvs complex [cytoplasm] | several | - | - | -
r_1453_21_fwd_complex_formation | KLMA_20151_folding [cell envelope] => r 1453 21 fwd complex [cytoplasm] | several | - | - | -
r_1453_21_rvs_complex_formation | KLMA_20151_folding [cell envelope] => r 1453 21 rvs complex [cytoplasm] | several | - | - | -
r_1455_19_fwd_complex_formation | KLMA_20151_folding [cell envelope] => r 1455 19 fwd complex [cytoplasm] | several | - | - | -
r_1455_19_rvs_complex_formation | KLMA_20151_folding [cell envelope] => r 1455 19 rvs complex [cytoplasm] | several | - | - | -
r_1457_17_fwd_complex_formation | KLMA_20151_folding [cell envelope] => r 1457 17 fwd complex [cytoplasm] | several | - | - | -
r_1457_17_rvs_complex_formation | KLMA_20151_folding [cell envelope] => r 1457 17 rvs complex [cytoplasm] | several | - | - | -
r_1458_22_fwd_complex_formation | KLMA_20151_folding [cell envelope] => r 1458 22 fwd complex [cytoplasm] | several | - | - | -
r_1458_22_rvs_complex_formation | KLMA_20151_folding [cell envelope] => r 1458 22 rvs complex [cytoplasm] | several | - | - | -
r_1459_22_fwd_complex_formation | KLMA_20151_folding [cell envelope] => r 1459 22 fwd complex [cytoplasm] | several | - | - | -
r_1459_22_rvs_complex_formation | KLMA_20151_folding [cell envelope] => r 1459 22 rvs complex [cytoplasm] | several | - | - | -
r_1460_27_fwd_complex_formation | KLMA_20151_folding [cell envelope] => r 1460 27 fwd complex [cytoplasm] | several | - | - | -
r_1460_27_rvs_complex_formation | KLMA_20151_folding [cell envelope] => r 1460 27 rvs complex [cytoplasm] | several | - | - | -
r_1464_28_fwd_complex_formation | KLMA_20151_folding [cell envelope] => r 1464 28 fwd complex [cytoplasm] | several | - | - | -
r_1464_28_rvs_complex_formation | KLMA_20151_folding [cell envelope] => r 1464 28 rvs complex [cytoplasm] | several | - | - | -
r_1465_21_fwd_complex_formation | KLMA_20151_folding [cell envelope] => r 1465 21 fwd complex [cytoplasm] | several | - | - | -
r_1465_21_rvs_complex_formation | KLMA_20151_folding [cell envelope] => r 1465 21 rvs complex [cytoplasm] | several | - | - | -
r_1467_20_fwd_complex_formation | KLMA_20151_folding [cell envelope] => r 1467 20 fwd complex [cytoplasm] | several | - | - | -
r_1467_20_rvs_complex_formation | KLMA_20151_folding [cell envelope] => r 1467 20 rvs complex [cytoplasm] | several | - | - | -
r_1468_21_fwd_complex_formation | KLMA_20151_folding [cell envelope] => r 1468 21 fwd complex [cytoplasm] | several | - | - | -
r_1468_21_rvs_complex_formation | KLMA_20151_folding [cell envelope] => r 1468 21 rvs complex [cytoplasm] | several | - | - | -
r_1469_21_fwd_complex_formation | KLMA_20151_folding [cell envelope] => r 1469 21 fwd complex [cytoplasm] | several | - | - | -
r_1469_21_rvs_complex_formation | KLMA_20151_folding [cell envelope] => r 1469 21 rvs complex [cytoplasm] | several | - | - | -
r_1471_22_fwd_complex_formation | KLMA_20151_folding [cell envelope] => r 1471 22 fwd complex [cytoplasm] | several | - | - | -
r_1471_22_rvs_complex_formation | KLMA_20151_folding [cell envelope] => r 1471 22 rvs complex [cytoplasm] | several | - | - | -
r_1472_22_fwd_complex_formation | KLMA_20151_folding [cell envelope] => r 1472 22 fwd complex [cytoplasm] | several | - | - | -
r_1472_22_rvs_complex_formation | KLMA_20151_folding [cell envelope] => r 1472 22 rvs complex [cytoplasm] | several | - | - | -
r_1473_22_fwd_complex_formation | KLMA_20151_folding [cell envelope] => r 1473 22 fwd complex [cytoplasm] | several | - | - | -
r_1473_22_rvs_complex_formation | KLMA_20151_folding [cell envelope] => r 1473 22 rvs complex [cytoplasm] | several | - | - | -
r_1474_22_fwd_complex_formation | KLMA_20151_folding [cell envelope] => r 1474 22 fwd complex [cytoplasm] | several | - | - | -
r_1474_22_rvs_complex_formation | KLMA_20151_folding [cell envelope] => r 1474 22 rvs complex [cytoplasm] | several | - | - | -
r_1475_21_fwd_complex_formation | KLMA_20151_folding [cell envelope] => r 1475 21 fwd complex [cytoplasm] | several | - | - | -
r_1475_21_rvs_complex_formation | KLMA_20151_folding [cell envelope] => r 1475 21 rvs complex [cytoplasm] | several | - | - | -
r_1478_25_fwd_complex_formation | KLMA_20151_folding [cell envelope] => r 1478 25 fwd complex [cytoplasm] | several | - | - | -
r_1478_25_rvs_complex_formation | KLMA_20151_folding [cell envelope] => r 1478 25 rvs complex [cytoplasm] | several | - | - | -
Importing KLMA_20158 into m | KLMA 20158 peptide [cytoplasm] => KLMA 20158 peptide [mitochondrion] | several | - | - | -
export KLMA_20158 subunit from m | KLMA 20158 subunit [mitochondrion] => KLMA 20158 subunit [cytoplasm] | several | - | - | -
Importing KLMA_20172 into m | KLMA 20172 peptide [cytoplasm] => KLMA 20172 peptide [mitochondrion] | several | - | - | -
export KLMA_20172 subunit from m | KLMA 20172 subunit [mitochondrion] => KLMA 20172 subunit [cytoplasm] | several | - | - | -
KLMA_20193_Post_translation_PSTA_sec_BIP_NEFS_complex | 21 ATP [cytoplasm] + 21 H2O [cytoplasm] + KLMA 20193 translocate 3 [cytoplasm] => 21 H+ [cytoplasm] + 21 ADP [cytoplasm] + 21 phosphate [cytoplasm] + KLMA_20193 [endoplasmic reticulum] | several | - | - | -
KLMA_20193_Survaliancecplx formation of misfoled protein_Yos9p_Hrd1p_Hrd3p | 8 Ubiquitin for Transfer [cytoplasm] + KLMA_20193_misf_G5 [endoplasmic reticulum] => 8 Ubiquitin [cytoplasm] + KLMA 20193 misf G6 [cytoplasm] | several | - | - | -
KLMA 20193 mature LDSV Arf1p Sec3p Sec5p Sec6p Sec8p Sec10p Sec15p Exo70p Exo84p Sec4p Chc1p Clc1p | H2O [cytoplasm] + GTP [cytoplasm] + KLMA 20193 mature[Golgi] [Golgi] => H+ [cytoplasm] + phosphate [cytoplasm] + GDP [cytoplasm] + KLMA_20193_folding [cell envelope] | several | - | - | -
r_1223_7_complex_formation | KLMA_20193_folding [cell envelope] => r 1223 7 complex [cytoplasm] | several | - | - | -
r_1225_7_complex_formation | KLMA_20193_folding [cell envelope] => r 1225 7 complex [cytoplasm] | several | - | - | -
r_1242_complex_formation | KLMA_20193_folding [cell envelope] => r 1242 complex [cytoplasm] | several | - | - | -
r_1281_complex_formation | KLMA_20193_folding [cell envelope] => r 1281 complex [cytoplasm] | several | - | - | -
r_1291_complex_formation | KLMA_20193_folding [cell envelope] => r 1291 complex [cytoplasm] | several | - | - | -
r_1292_complex_formation | KLMA_20193_folding [cell envelope] => r 1292 complex [cytoplasm] | several | - | - | -
r_1298_complex_formation | KLMA_20193_folding [cell envelope] => r 1298 complex [cytoplasm] | several | - | - | -
KLMA_20202_Post_translation_PSTA_sec_BIP_NEFS_complex | 12 ATP [cytoplasm] + 12 H2O [cytoplasm] + KLMA 20202 translocate 3 [cytoplasm] => 12 H+ [cytoplasm] + 12 ADP [cytoplasm] + 12 phosphate [cytoplasm] + KLMA_20202 [endoplasmic reticulum] | several | - | - | -
KLMA_20202_Survaliancecplx formation of misfoled protein_Yos9p_Hrd1p_Hrd3p | 8 Ubiquitin for Transfer [cytoplasm] + KLMA_20202_misf_G5 [endoplasmic reticulum] => 8 Ubiquitin [cytoplasm] + KLMA 20202 misf G6 [cytoplasm] | several | - | - | -
KLMA 20202 mature LDSV Arf1p Sec3p Sec5p Sec6p Sec8p Sec10p Sec15p Exo70p Exo84p Sec4p Chc1p Clc1p | H2O [cytoplasm] + GTP [cytoplasm] + KLMA 20202 mature[Golgi] [Golgi] => H+ [cytoplasm] + phosphate [cytoplasm] + GDP [cytoplasm] + KLMA_20202_folding [cell envelope] | several | - | - | -
r_0989_2_fwd_complex_formation | KLMA_20202_folding [cell envelope] => r 0989 2 fwd complex [cytoplasm] | several | - | - | -
r_0989_2_rvs_complex_formation | KLMA_20202_folding [cell envelope] => r 0989 2 rvs complex [cytoplasm] | several | - | - | -
r_0991_2_complex_formation | KLMA_20202_folding [cell envelope] => r 0991 2 complex [cytoplasm] | several | - | - | -
r_1001_2_fwd_complex_formation | KLMA_20202_folding [cell envelope] => r 1001 2 fwd complex [cytoplasm] | several | - | - | -
r_1001_2_rvs_complex_formation | KLMA_20202_folding [cell envelope] => r 1001 2 rvs complex [cytoplasm] | several | - | - | -
KLMA_20208_Post_translation_PSTA_sec_BIP_NEFS_complex | 11 ATP [cytoplasm] + 11 H2O [cytoplasm] + KLMA 20208 translocate 3 [cytoplasm] => 11 H+ [cytoplasm] + 11 ADP [cytoplasm] + 11 phosphate [cytoplasm] + KLMA_20208 [endoplasmic reticulum] | several | - | - | -
KLMA_20208_ERADM_sec_Sbh1p_Sss1p_Ssh1p_Cdc48p_Ubx2p_Ufd1p_Npl4p_complex | 8 Ubiquitin for Transfer [cytoplasm] + KLMA_20208_misf_G5 [endoplasmic reticulum] => 8 Ubiquitin [cytoplasm] + KLMA 20208 misf G6 [cytoplasm] | several | - | - | -
KLMA 20208 mature GLER COPI formation Arf1p Gea1p Gea2p Rer1p Erd2p Cop1p Sec26p Sec27p Sec21p Ret2p Sec28p Ret3p | 2 H2O [cytoplasm] + 2 GTP [cytoplasm] + KLMA 20208 mature[Golgi] [Golgi] => 2 H+ [cytoplasm] + 2 phosphate [cytoplasm] + 2 GDP [cytoplasm] + KLMA 20208 mature COPI G1 [cytoplasm] | several | - | - | -
KLMA 20208 mature GLER COPI uncoating and fission Rer1p Ret2p Cop1p Sec27p Sec21p Bet1p | KLMA 20208 mature COPI G1 [cytoplasm] => KLMA_20208_mature [endoplasmic reticulum] | several | - | - | -
KLMA_20208_mature_GLER3_final demand | KLMA_20208_mature [endoplasmic reticulum] => KLMA_20208_folding [endoplasmic reticulum membrane] | several | - | - | -
r_0350_complex_formation | KLMA_20208_folding [endoplasmic reticulum membrane] => r 0350 complex [cytoplasm] | several | - | - | -
r_0352_complex_formation | KLMA_20208_folding [endoplasmic reticulum membrane] => r 0352 complex [cytoplasm] | several | - | - | -
r_1128_complex_formation | KLMA_20208_folding [endoplasmic reticulum membrane] => r 1128 complex [cytoplasm] | several | - | - | -
KLMA_20221 Signal peptidase | H2O [cytoplasm] + KLMA 20221 translocate 3 [cytoplasm] => KLMA_20221 [endoplasmic reticulum] + KLMA_20221_sp [endoplasmic reticulum] | several | - | - | -
KLMA_20221_export sp to cytosol | KLMA_20221_sp [endoplasmic reticulum] => KLMA 20221 sp [cytoplasm] | several | - | - | -
KLMA_20221_M9_Survaliancecplx formation of misfoled protein_Yos9p_Hrd1p_Hrd3p | 8 Ubiquitin for Transfer [cytoplasm] + KLMA_20221_M9_misf_G5 [endoplasmic reticulum] => 8 Ubiquitin [cytoplasm] + KLMA 20221 M9 misf G6 [cytoplasm] | several | - | - | -
KLMA 20221 M9 ERAD sec Dsk2p Rad23p Png1p Uba1p complex | KLMA 20221 M9 misf G6 [cytoplasm] => 4 N-acetyl-alpha-D-glucosamine 1-phosphate [cytoplasm] + 14 D-mannose [endoplasmic reticulum] + KLMA 20221 misfolding [cytoplasm] | several | - | - | -
KLMA 20221 M8 GNG G4 mature LDSV Arf1p Sec3p Sec5p Sec6p Sec8p Sec10p Sec15p Exo70p Exo84p Sec4p Chc1p Clc1p | H2O [cytoplasm] + GTP [cytoplasm] + KLMA 20221 M8 GNG G4 mature[Golgi] [Golgi] => H+ [cytoplasm] + phosphate [cytoplasm] + GDP [cytoplasm] + KLMA_20221_folding [cell envelope] | several | - | - | -
r_1394_7_fwd_complex_formation | KLMA_20221_folding [cell envelope] => r 1394 7 fwd complex [cytoplasm] | several | - | - | -
r_1394_7_rvs_complex_formation | KLMA_20221_folding [cell envelope] => r 1394 7 rvs complex [cytoplasm] | several | - | - | -
r_1396_3_complex_formation | KLMA_20221_folding [cell envelope] => r 1396 3 complex [cytoplasm] | several | - | - | -
r_1404_3_complex_formation | KLMA_20221_folding [cell envelope] => r 1404 3 complex [cytoplasm] | several | - | - | -
Importing KLMA_20243 into m | KLMA 20243 peptide [cytoplasm] => KLMA 20243 peptide [mitochondrion] | several | - | - | -
export KLMA_20243 subunit from m | KLMA 20243 subunit [mitochondrion] => KLMA 20243 subunit [cytoplasm] | several | - | - | -
Importing KLMA_20244 into mm | KLMA 20244 peptide [cytoplasm] => KLMA_20244_peptide [mitochondrial membrane] | several | - | - | -
export KLMA_20244 subunit from mm | KLMA_20244_subunit [mitochondrial membrane] => KLMA 20244 subunit [cytoplasm] | several | - | - | -
KLMA_20258_Post_translation_PSTA_sec_BIP_NEFS_complex | 13 ATP [cytoplasm] + 13 H2O [cytoplasm] + KLMA 20258 translocate 3 [cytoplasm] => 13 H+ [cytoplasm] + 13 ADP [cytoplasm] + 13 phosphate [cytoplasm] + KLMA_20258 [endoplasmic reticulum] | several | - | - | -
KLMA_20258_Survaliancecplx formation of misfoled protein_Yos9p_Hrd1p_Hrd3p | 8 Ubiquitin for Transfer [cytoplasm] + KLMA_20258_misf_G5 [endoplasmic reticulum] => 8 Ubiquitin [cytoplasm] + KLMA 20258 misf G6 [cytoplasm] | several | - | - | -

Subsystem: Transport